glucose and glucose-1-phosphate degradation in an organism or community that the file does not name
Subsystem of filtered-Reactions.tbl (DriesClose/Validation-PaRMMoSaHN), a genome-scale metabolic model of an organism or community that the file does not name. It holds 3 reactions and 1 gene.

1. ATP:D-glucose 6-phosphotransferase (rxn00216_c0), EC 2.7.1.1, 2.7.1.2
   D-Glucose + ATP -> H+ + ADP + D-glucose-6-phosphate  (cytosol)
   Genes: MAHDIM_11645
   KEGG R00299; MetaNetX MNXR100612

2. ATP:beta-D-glucose 6-phosphotransferase (rxn01169_c0), EC 2.7.1.1, 2.7.1.2
   beta-D-Glucose + ATP -> H+ + ADP + beta-D-Glucose 6-phosphate  (cytosol)
   Genes: MAHDIM_11645
   KEGG R01600; MetaNetX MNXR107081

3. ATP:alpha-D-glucose 6-phosphotransferase (rxn15249_c0), EC 2.7.1.1, 2.7.1.2
   ATP + ALPHA-D-GLUCOSE -> H+ + ADP + 6-O-phosphonato-alpha-D-glucopyranose  (cytosol)
   Genes: MAHDIM_11645